Valine, leucine and isoleucine degradation in Methanococcus maripaludis S2
Subsystem of Methanococcus_maripaludis_S2_SEED_model (marichards/methanococcus), a genome-scale metabolic model of Methanococcus maripaludis S2. It holds 3 reactions and 1 gene.
The model file names no subsystems; reactions are grouped by the subsystem or pathway that their identifiers have in BiGG, VMH, KEGG or MetaCyc, so a group may be only a fragment of its pathway.

1. L-Leucine:2-oxoglutarate aminotransferase (rxn00806_c0), EC 2.6.1.42
   2-Oxoglutarate + L-Leucine <-> 4MOP + L-Glutamate  (cytosol)
   Genes: fig|267377.1.peg.132

2. L-Isoleucine:2-oxoglutarate aminotransferase (rxn01575_c0), EC 2.6.1.42
   2-Oxoglutarate + L-Isoleucine <-> 3MOP + L-Glutamate  (cytosol)
   Genes: fig|267377.1.peg.132

3. L-Valine:2-oxoglutarate aminotransferase (rxn00903_c0), EC 2.6.1.42
   2-Oxoglutarate + L-Valine <-> 3-Methyl-2-oxobutanoate + L-Glutamate  (cytosol)
   Genes: fig|267377.1.peg.132